AGORA2 Streptococcus mutans TCI 153: Pentose and glucuronate interconversions
Organism: Streptococcus mutans TCI 153
10 reactions and 15 genes.

1. D-Arabinonate hydro-lyase (ABNTHL)
   D-Arabinonate <=> 2-Dehydro-3-deoxy-D-xylonate + H2O  (cytosol)
   Genes: WP_002310453.1 or WP_002272864.1

2. L-arabinitol:NADP oxidoreductase (ABTOXy), EC 1.1.1.21
   L-arabinitol + NADP+ <=> L-arabinose + H+ + NADPH  (cytosol)
   Genes: K7M_RS0103780

3. L-arabinose isomerase (ARAI), EC 5.3.1.4
   L-arabinose <=> L-Ribulose  (cytosol)
   Genes: WP_002262655.1 or K7M_RS0108250

4. D ribose aldose ketose isomerase (DRIBI)
   D-ribose <=> D-ribulose  (cytosol)
   Genes: K7M_RS0102415

5. GDP-L-galactose phosphorylase (GDPGALP)
   phosphate + GDP-L-galactose <=> D-galactopyranose 1-phosphate + GDP + H+  (cytosol)
   Genes: WP_002290333.1

6. D-Galactono-1,4-lactone hydroxyacylhydrolase (GLHAH)
   gamma-D-Galactonolactone + H2O <=> D-Galactonate + H+  (cytosol)
   Genes: WP_002271739.1

7. ATP:D-galacturonate 1-phosphotransferase (GLRNTPT)
   ATP + D-Galacturonate <=> ADP + D-Galacturonate 1-phosphate  (cytosol)
   Genes: WP_002262709.1

8. L-ribulose-5-phosphate 3-epimerase (RB5PE), EC 5.1.3.22, 5.-.-.-
   L-Ribulose 5-phosphate <=> L-Xylulose 5-phosphate  (cytosol)
   Genes: I6L88_RS00900 or K7M_RS0107940

9. L-ribulose-phosphate 4-epimerase (RBP4E), EC 5.1.3.4
   L-Ribulose 5-phosphate <=> D-xylulose 5-phosphate(2-)  (cytosol)
   Genes: K7M_RS0101190 or WP_002262722.1

10. xylose isomerase (XYLI1), EC 5.3.1.5
   aldehydo-D-xylose <=> D-xylulose  (cytosol)
   Genes: K7M_RS0101335 or I6L88_RS07480

Genes: WP_002310453.1, WP_002272864.1, K7M_RS0103780, WP_002262655.1, K7M_RS0108250, K7M_RS0102415, WP_002290333.1, WP_002271739.1, WP_002262709.1, I6L88_RS00900, K7M_RS0107940, K7M_RS0101190, WP_002262722.1, K7M_RS0101335, I6L88_RS07480